One subsystem of TBepi2754Balanced (celawson87/reverseEcology), a genome-scale metabolic model of an organism or community that the file does not name: 3 reactions and 1 gene.

1. Butanoyl-CoA:(acceptor) 2,3-oxidoreductase, EC 1.3.1.44, 1.3.99.2
   NAD + Butyryl-CoA → H+ + Crotonyl-CoA + NADH  (cytoplasm)
   Genes: kb|g.236047.CDS.1339

2. 2-Methylpropanoyl-CoA:oxygen 2,3-oxidoreductase, EC 1.3.99.2
   2 Isobutyryl-CoA + O2 → 2 H2O + 2 Methacrylyl-CoA  (cytoplasm)
   Genes: kb|g.236047.CDS.1339

3. (S)-2-methylbutanoyl-CoA:oxygen 2,3-oxidoreductase, EC 1.3.99.2
   O2 + 2 2-Methylbutyryl-CoA → 2 H2O + 2 Tiglyl-CoA  (cytoplasm)
   Genes: kb|g.236047.CDS.1339

Subsystem: Isobutyryl-CoA to Propionyl-CoA Module|Isoleucine degradation|Acetone Butanol Ethanol Synthesis|Acetyl-CoA fermentation to Butyrate|Valine degradation